De Novo Triacylglycerol Biosynthesis TG(15:0/14:0/18:0) (SMP0151420)

Organism: Bos taurus
Category: Metabolite Pathway / Metabolic
Propagated by homology from SMP0016925

Reactions among these elements:
1. Dihydroxyacetone phosphate + NADH => Glycerol 3-phosphate + NAD; catalysed by Glycerol-3-phosphate dehydrogenase [NAD(+)], cytoplasmic (GPD1)
2. Pentadecanoyl-CoA + Glycerol 3-phosphate => Coenzyme A + LysoPA(15:0/0:0); catalysed by Glycerol-3-phosphate acyltransferase (GNPAT), glycerol-3-phosphate acyltransferase
3. LysoPA(15:0/0:0) + Tetradecanoyl-CoA  => Coenzyme A + PA(15:0/14:0); catalysed by 1-Acyl-sn-glycerol-3-phosphate acyltransferase
4. PA(15:0/14:0) + Water => DG(15:0/14:0/0:0) + Phosphate; catalysed by Phosphatidate phosphatase
5. DG(15:0/14:0/0:0) + Stearoyl-CoA => TG(15:0/14:0/18:0) + Coenzyme A; catalysed by Diacylglycerol O-acyltransferase

Proteins:
Glycerol-3-phosphate dehydrogenase [NAD(+)], cytoplasmic (GPD1, Q5EA88)

Metabolites:
Coenzyme A; DG(15:0/14:0/0:0); Dihydroxyacetone phosphate; Glycerol 3-phosphate; Hydrogen Ion; LysoPA(15:0/0:0); NAD; NADH; PA(15:0/14:0); Pentadecanoyl-CoA; Phosphate; Stearoyl-CoA; Tetradecanoyl-CoA ; TG(15:0/14:0/18:0); Water

Description:
A triglyceride (TG, triacylglycerol, TAG, or triacylglyceride) is an ester derived from glycerol and three fatty acids. Triglycerides are the main constituents of body fat in humans and other animals, as well as vegetable fat. They are also present in the blood to enable the bidirectional transference of adipose fat and blood glucose from the liver, and are a major component of human skin oils. (Wikipedia) De novo biosynthesis of triglycerides is also known as the phosphatidic acid pathway, and it is mainly associated with the liver and adipose tissue. All membrane-localized enzymes are coloured dark green in the image. First, dihydroxyacetone phosphate (or glycerone phosphate) from glycolysis is used by the cytosolic enzyme glycerol-3-phosphate dehydrogenase [NAD(+)] to synthesize sn-glycerol 3-phosphate. Second, the mitochondrial outer membrane enzyme glycerol-3-phosphate acyltransferase esterifies an acyl-group to the sn-1 position of sn-glycerol 3-phosphate to form 1-acyl-sn-glycerol 3-phosphate (lysophosphatidic acid or LPA). The next three steps are localized to the endoplasmic reticulum membrane. The enzyme 1-acyl-sn-glycerol-3-phosphate acyltransferase converts LPA into phosphatidic acid (1,2-diacyl-sn-glycerol 3-phosphate) by esterifying an acyl-group to the sn-2 position of the glycerol backbone. Next, magnesium-dependent phosphatidate phosphatase catalyzes the conversion of phosphatidic acid into diacylglycerol. Last, the enzyme diacylglycerol O-acyltransferase synthesizes triacylglycerol from diacylglycerol and a fatty acyl-CoA.

References:
PMID 16305752, PMID 16276094, PMID 11860120, PMID 19393038, PMID 11827942, PMID 12077321